One subsystem of Unconfirmed_Organism:___SEED_model (rprops/Ramlibacter--CW), a genome-scale metabolic model of an organism or community that the file does not name: 4 reactions and 2 genes.
The model file names no subsystems; reactions are grouped by the subsystem or pathway that their identifiers have in BiGG, VMH, KEGG or MetaCyc, so a group may be only a fragment of its pathway.

- ATP + Riboflavin <-> ADP + FMN + H+ in the cytosol_0. ATP:riboflavin 5'-phosphotransferase (EC 2.7.1.26), encoded by Ga0182881_106654 and Ga0182881_106654.
- ATP + FMN -> PPi + FAD in the cytosol_0. ATP:FMN adenylyltransferase (EC 2.7.7.2), encoded by Ga0182881_106654 and Ga0182881_106654.
- H2O + H+ + 2,5-Diamino-6-(5'-phosphoribosylamino)-4-pyrimidineone -> NH3 + 5-Amino-6--5-phosphoribosylaminouracil in the cytosol_0. 2 5 Diamino 6 hydroxy 4 5 phosphoribosylamino pyrimidine 2 aminohydrolase (EC 3.5.4.26), encoded by Ga0182881_109742 and Ga0182881_109742.
- NADP + 5-Amino-6--5-phosphoribitylaminouracil <-> NADPH + H+ + 5-Amino-6--5-phosphoribosylaminouracil in the cytosol_0. 5-amino-6-(5-phosphoribitylamino)uracil:NADP+ 1'-oxidoreductase (EC 1.1.1.193), encoded by Ga0182881_109742 or Ga0182881_109742.

Genes: Ga0182881_106654, Ga0182881_109742

Subsystem: Riboflavin metabolism